A KEGG organism pathway
Organism: Klebsiella pneumoniae 30660/NJST258_1 (Prokaryotes > Bacteria > Enterobacteria > Klebsiella)
Projected from a reference pathway through KEGG orthologs, so not all of it need apply to this organism.

Genes:
KPNJ1_03585: SSU ribosomal protein S1P [K02945]
KPNJ1_04538: SSU ribosomal protein S2P [K02967]
KPNJ1_00425: SSU ribosomal protein S3P [K02982]
KPNJ1_00443: SSU ribosomal protein S4P [K02986]
KPNJ1_00436: SSU ribosomal protein S5P [K02988]
KPNJ1_05035: SSU ribosomal protein S6P [K02990]
KPNJ1_00412: SSU ribosomal protein S7P [K02992]
KPNJ1_00433: SSU ribosomal protein S8P [K02994]
KPNJ1_00521: SSU ribosomal protein S9P [K02996]
KPNJ1_00418: SSU ribosomal protein S10P [K02946]
KPNJ1_00442: SSU ribosomal protein S11P [K02948]
KPNJ1_00411: SSU ribosomal protein S12P [K02950]
KPNJ1_00441: SSU ribosomal protein S13P [K02952]
KPNJ1_00432: SSU ribosomal protein S14P [K02954]
KPNJ1_00578: SSU ribosomal protein S15P [K02956]
KPNJ1_01347: SSU ribosomal protein S16P [K02959]
KPNJ1_00428: SSU ribosomal protein S17P [K02961]
KPNJ1_05033: SSU ribosomal protein S18P [K02963]
KPNJ1_00423: SSU ribosomal protein S19P [K02965]
KPNJ1_04726: SSU ribosomal protein S20P [K02968]
KPNJ1_00689: SSU ribosomal protein S21P [K02970]
KPNJ1_05237: LSU ribosomal protein L1P [K02863]
KPNJ1_00422: LSU ribosomal protein L2P [K02886]
KPNJ1_00419: LSU ribosomal protein L3P [K02906]
KPNJ1_00420: LSU ribosomal protein L1E (L4P) [K02926]
KPNJ1_00431: LSU ribosomal protein L5P [K02931]
KPNJ1_00434: LSU ribosomal protein L6P [K02933]
KPNJ1_05234: LSU ribosomal protein L12P (L7/L12) [K02935]
KPNJ1_05032: LSU ribosomal protein L9P [K02939]
KPNJ1_05235: LSU ribosomal protein L10P [K02864]
KPNJ1_05238: LSU ribosomal protein L11P [K02867]
KPNJ1_00520: LSU ribosomal protein L13P [K02871]
KPNJ1_00429: LSU ribosomal protein L14P [K02874]
KPNJ1_00438: LSU ribosomal protein L15P [K02876]
KPNJ1_00426: LSU ribosomal protein L16P [K02878]
KPNJ1_00445: LSU ribosomal protein L17P [K02879]
KPNJ1_00435: LSU ribosomal protein L18P [K02881]
KPNJ1_01350: LSU ribosomal protein L19P [K02884]
KPNJ1_02275: LSU ribosomal protein L20P [K02887]
KPNJ1_00555: LSU ribosomal protein L21P [K02888]
KPNJ1_00424: LSU ribosomal protein L22P [K02890]
KPNJ1_00421: LSU ribosomal protein L23P [K02892]
KPNJ1_00430: LSU ribosomal protein L24P [K02895]
KPNJ1_01734: LSU ribosomal protein L25P [K02897]
KPNJ1_00556: LSU ribosomal protein L27P [K02899]
KPNJ1_00139: LSU ribosomal protein L28P [K02902]
KPNJ1_00427: LSU ribosomal protein L29P [K02904]
KPNJ1_00437: LSU ribosomal protein L30P [K02907]
KPNJ1_04255: LSU ribosomal protein L31P [K02909]
KPNJ1_05365: LSU ribosomal protein L31P [K02909]
KPNJ1_03439: LSU ribosomal protein L32P [K02911]
KPNJ1_00140: LSU ribosomal protein L33P [K02913]
KPNJ1_05496: LSU ribosomal protein L34P [K02914]
KPNJ1_02274: LSU ribosomal protein L35P [K02916]
KPNJ1_04254: LSU ribosomal protein L36P [K02919]
KPNJ1_00440: LSU ribosomal protein L36P [K02919]
KPNJ1_r003: 16S ribosomal RNA [K01977]
KPNJ1_r021: 16S ribosomal RNA [K01977]
KPNJ1_r068: 16S ribosomal RNA [K01977]
KPNJ1_r083: 16S ribosomal RNA [K01977]
KPNJ1_r090: 16S ribosomal RNA [K01977]
KPNJ1_r099: 16S ribosomal RNA [K01977]
KPNJ1_r102: 16S ribosomal RNA [K01977]
KPNJ1_r075: 16S ribosomal RNA [K01977]
KPNJ1_r024: 23S ribosomal RNA [K01980]
KPNJ1_r067: 23S ribosomal RNA [K01980]
KPNJ1_r101: 23S ribosomal RNA [K01980]
KPNJ1_r082: 23S ribosomal RNA [K01980]
KPNJ1_r073: 23S ribosomal RNA [K01980]
KPNJ1_r089: 23S ribosomal RNA [K01980]
KPNJ1_r098: 23S ribosomal RNA [K01980]
KPNJ1_r004: 23S ribosomal RNA [K01980]
KPNJ1_r005: 5S ribosomal RNA [K01985]
KPNJ1_r097: 5S ribosomal RNA [K01985]
KPNJ1_r081: 5S ribosomal RNA [K01985]
KPNJ1_r100: 5S ribosomal RNA [K01985]
KPNJ1_r072: 5S ribosomal RNA [K01985]
KPNJ1_r088: 5S ribosomal RNA [K01985]
KPNJ1_r025: 5S ribosomal RNA [K01985]
KPNJ1_r066: 5S ribosomal RNA [K01985]
KPNJ1_r007: 5S ribosomal RNA [K01985]

Name of this pathway: Ribosome - Klebsiella pneumoniae 30660/NJST258_1
KEGG pathway kpa03010
Class: Genetic Information Processing > Translation
